One subsystem of FNEF8-bin_7_model_KBase_model (celawson87/reverseEcology), a genome-scale metabolic model of an organism or community that the file does not name: 4 reactions and 9 genes.
The model file names no subsystems; reactions are grouped by the subsystem or pathway that their identifiers have in BiGG, VMH, KEGG or MetaCyc, so a group may be only a fragment of its pathway.

1. L tyrosine carboxy lyase tyramine forming, EC 4.1.1.25, 4.1.1.28
   H+ + L-Tyrosine => CO2 + Tyramine  (cytosol_0)
   Genes: FNEF8-bin_7.genome.CDS.2752 or FNEF8-bin_7.genome.CDS.2173

2. 5-Oxopent-3-ene-1,2,5-tricarboxylate carboxy-lyase, EC 4.1.1.68
   H+ + 5-Carboxy-2-oxohept-3-enedioate => CO2 + 2-Hydroxyhepta-2,4-dienedioate  (cytosol_0)
   Genes: FNEF8-bin_7.genome.CDS.2996 or FNEF8-bin_7.genome.CDS.2453

3. rxn02885, EC 5.3.2.M1, 5.3.3.-
   2-Hydroxyhepta-2,4-dienedioate => 2-Oxohept-3-enedioate  (cytosol_0)
   Genes: FNEF8-bin_7.genome.CDS.2453 or FNEF8-bin_7.genome.CDS.2996

4. 3,4-Dihydroxyphenylethyleneglycol:NAD+ oxidoreductase, EC 1.1.1.1
   NAD + 3,4-Dihydroxyphenylethyleneglycol <=> NADH + H+ + 3,4-Dihydroxymandelaldehyde  (cytosol_0)
   Genes: FNEF8-bin_7.genome.CDS.2449 or FNEF8-bin_7.genome.CDS.3364 or FNEF8-bin_7.genome.CDS.2997 or FNEF8-bin_7.genome.CDS.3188 or FNEF8-bin_7.genome.CDS.2586

Genes: FNEF8-bin_7.genome.CDS.2453, FNEF8-bin_7.genome.CDS.2996, FNEF8-bin_7.genome.CDS.2752, FNEF8-bin_7.genome.CDS.2173, FNEF8-bin_7.genome.CDS.2449, FNEF8-bin_7.genome.CDS.3364, FNEF8-bin_7.genome.CDS.2997, FNEF8-bin_7.genome.CDS.3188, FNEF8-bin_7.genome.CDS.2586

Subsystem: Tyrosine metabolism